CMP-8-amino-3,8-dideoxy-D-manno-octulosonate biosynthesis in Roseicyclus elongatus
Subsystem of Roseibacterium-elongatum (paromita98/RECONSTRUCTION-OF-GENOME-SCALE-METABOLIC-MODEL), a genome-scale metabolic model of Roseicyclus elongatus. It holds 3 reactions and 1 gene.

- D-Arabinose5-phosphate <=> D-Ribulose5-phosphate in the cytosol. D-arabinose-5-phosphate aldose-ketose-isomerase (EC 5.3.1.13), no gene assigned.
- H2O + Phosphoenolpyruvate + D-Arabinose5-phosphate => Phosphate + 3-Deoxy-D-manno-octulosonate8-phosphate in the cytosol. phosphoenolpyruvate:D-arabinose-5-phosphate C-(1-carboxyvinyl)transferase (phosphate-hydrolysing, 2-carboxy-2-oxoethyl-forming) (EC 2.5.1.55, 4.1.2.16), encoded by NZ_CP004372_1_495145_495945.
- H2O + 3-Deoxy-D-manno-octulosonate8-phosphate => Phosphate + KDO in the cytosol. 3-Deoxy-D-manno-octulosonate-8-phosphate 8-phosphohydrolase (EC 3.1.3.45), no gene assigned.